JX_bin_5_pep (JianfengLiu1/Biohydrogen_GEMs_iMeta): Starch and sucrose metabolism
Organism: an organism or community that the file does not name
3 reactions and 3 genes.
The model file names no subsystems; reactions are grouped by the subsystem or pathway that their identifiers have in BiGG, VMH, KEGG or MetaCyc, so a group may be only a fragment of its pathway.

- Cellobiose + H2O <-> 2 D-Glucose in the cytosol. Beta-glucosidase (EC 3.2.1.21, 3.2.1.74), encoded by JX_bin_5_GM001101.
- H2O + Alpha,alpha'-Trehalose 6-phosphate <-> D-Fructose + D-Glucose 6-phosphate in the cytosol. Beta-fructofuranosidase, no gene assigned.
- H2O + Maltose -> 2 D-Glucose in the cytosol. Alpha glucosidase (EC 3.2.1.20), encoded by JX_bin_5_GM000240 or JX_bin_5_GM000851.